BiGGr 562_13753: Purine and Pyrimidine Biosynthesis
Organism: Escherichia coli (genome 562.13753)
26 reactions and 21 genes.
The model file names no subsystems; reactions are grouped by the subsystem or pathway that their identifiers have in BiGG, VMH, KEGG or MetaCyc, so a group may be only a fragment of its pathway.

- (S)-dihydroorotate + H2O ⇌ N-carbamoyl-L-aspartate(2-) + hydron in the cytosol. dihydroorotase (EC 3.5.2.3), encoded by MAILLFGJ_01572.
- hydron + orotidine 5'-phosphate(3-) → CO2 + uridine 5'-monophosphate(2-) in the cytosol. orotidine-5'-phosphate decarboxylase (EC 4.1.1.23), encoded by MAILLFGJ_01772.
- guanosine 5'-monophosphate(2-) + 2 hydron + NADPH(4-) → IMP(2-) + NADP(3-) + ammonium in the cytosol. GMP reductase (EC 1.7.1.7), encoded by MAILLFGJ_00612.
- H2O + IMP(2-) ⇌ 5-formamido-1-(5-phospho-D-ribosyl)imidazole-4-carboxamide(2-) in the cytosol. IMP cyclohydrolase (EC 2.1.2.3, 3.5.4.10), encoded by MAILLFGJ_04755.
- (6R)-10-formyltetrahydrofolate(2-) + 5-amino-1-(5-phospho-D-ribosyl)imidazole-4-carboxamide(2-) ⇌ 5-formamido-1-(5-phospho-D-ribosyl)imidazole-4-carboxamide(2-) + (6S)-5,6,7,8-tetrahydrofolate(2-) in the cytosol. phosphoribosylaminoimidazolecarboxamide formyltransferase (EC 2.1.2.3), encoded by MAILLFGJ_04755.
- (6R)-10-formyltetrahydrofolate(2-) + N(1)-(5-phospho-beta-D-ribosyl)glycinamide(1-) ⇌ N(2)-formyl-N(1)-(5-phospho-beta-D-ribosyl)glycinamide(2-) + hydron + (6S)-5,6,7,8-tetrahydrofolate(2-) in the cytosol. phosphoribosylglycinamide formyltransferase (EC 2.1.2.2), encoded by MAILLFGJ_03105.
- ATP(4-) + N(2)-formyl-N(1)-(5-phospho-beta-D-ribosyl)glycinamide(2-) + L-glutamine + H2O → ADP(3-) + 2-formamido-N(1)-(5-O-phosphonato-beta-D-ribosyl)acetamidine + L-glutamate(1-) + hydron + phosphate in the cytosol. phosphoribosylformylglycinamidine synthase (EC 6.3.5.3), encoded by MAILLFGJ_03163.
- ATP(4-) + glycine + 5-phospho-beta-D-ribosylaminium(1-) ⇌ ADP(3-) + N(1)-(5-phospho-beta-D-ribosyl)glycinamide(1-) + hydron + phosphate in the cytosol. phosphoribosylglycinamide synthase (EC 6.3.4.13), encoded by MAILLFGJ_04754.
- ATP(4-) + formate + N(1)-(5-phospho-beta-D-ribosyl)glycinamide(1-) → ADP(3-) + N(2)-formyl-N(1)-(5-phospho-beta-D-ribosyl)glycinamide(2-) + hydron + phosphate in the cytosol. GAR transformylase-T (EC 2.1.2, 2.1.2.-), encoded by MAILLFGJ_02397.
- H2O + IMP(2-) + NAD(1-) → hydron + NADH(2-) + 5'-xanthylate(2-) in the cytosol. IMP dehydrogenase (EC 1.1.1.205), encoded by MAILLFGJ_03114.
- ATP(4-) + L-glutamine + H2O + 5'-xanthylate(2-) → adenosine 5'-monophosphate(2-) + L-glutamate(1-) + guanosine 5'-monophosphate(2-) + 2 hydron + diphosphate(3-) in the cytosol. GMP synthase (EC 6.3.5.2), encoded by MAILLFGJ_03113.
- N(6)-(1,2-dicarboxylatoethyl)-AMP(4-) ⇌ adenosine 5'-monophosphate(2-) + fumarate(2-) in the cytosol. adenylsuccinate lyase (EC 4.3.2.2), encoded by MAILLFGJ_01640.
- SAICAR(4-) ⇌ 5-amino-1-(5-phospho-D-ribosyl)imidazole-4-carboxamide(2-) + fumarate(2-) in the cytosol. adenylosuccinate lyase (EC 4.3.2.2), encoded by MAILLFGJ_01640.
- (S)-dihydroorotate + fumarate(2-) → orotate + succinate(2-) in the cytosol. Fumarate dependent DHORD (EC 1.3.98.1), no gene assigned.
- orotidine 5'-phosphate(3-) + diphosphate(3-) ⇌ orotate + 5-O-phosphonato-alpha-D-ribofuranosyl diphosphate(5-) in the cytosol. orotate phosphoribosyltransferase (EC 2.4.2.10), encoded by MAILLFGJ_04378.
- L-glutamine + H2O + 5-O-phosphonato-alpha-D-ribofuranosyl diphosphate(5-) → L-glutamate(1-) + diphosphate(3-) + 5-phospho-beta-D-ribosylaminium(1-) in the cytosol. glutamine phosphoribosyldiphosphate amidotransferase (EC 2.4.2.14), encoded by MAILLFGJ_02937.
- ATP(4-) + ammonium + 5'-xanthylate(2-) → adenosine 5'-monophosphate(2-) + guanosine 5'-monophosphate(2-) + 2 hydron + diphosphate(3-) in the cytosol. GMP synthase (EC 6.3.5.2), encoded by MAILLFGJ_03113.
- L-aspartate(1-) + GTP(4-) + IMP(2-) → N(6)-(1,2-dicarboxylatoethyl)-AMP(4-) + GDP(3-) + 2 hydron + phosphate in the cytosol. adenylosuccinate synthase (EC 6.3.4.4), encoded by MAILLFGJ_00222.
- (S)-dihydroorotate + menaquinone-8 → menaquinol-8 + orotate in the cytosol. dihydroorotic acid (menaquinone-8), encoded by MAILLFGJ_01459.
- 5-amino-1-(5-phosphonato-D-ribosyl)imidazole-4-carboxylate ⇌ 5-carboxylatoamino-1-(5-O-phosphonato-D-ribosyl)imidazole(3-) in the cytosol. phosphoribosylaminoimidazole carboxylase (mutase rxn) (EC 5.4.99.18), encoded by MAILLFGJ_01064.
- (S)-dihydroorotate + ubiquinone-8 → orotate + ubiquinol-8 in the cytosol. dihydoorotic acid dehydrogenase (quinone8), encoded by MAILLFGJ_01459.
- ATP(4-) + L-glutamine + H2O + UTP(4-) → ADP(3-) + CTP(4-) + L-glutamate(1-) + 2 hydron + phosphate in the cytosol. CTP synthase (glutamine) (EC 6.3.4.2), encoded by MAILLFGJ_03460.
- 5-amino-1-(5-phosphonato-D-ribosyl)imidazole-4-carboxylate + L-aspartate(1-) + ATP(4-) → SAICAR(4-) + ADP(3-) + hydron + phosphate in the cytosol. phosphoribosylaminoimidazolesuccinocarboxamide synthase (EC 6.3.2.6), encoded by MAILLFGJ_03077.
- D-ribofuranose 5-phosphate(2-) + uracil ⇌ H2O + pseudouridine 5'-phosphate(2-) in the cytosol. yUMP synthetase, encoded by MAILLFGJ_02794.
- ATP(4-) + pseudouridine → ADP(3-) + hydron + pseudouridine 5'-phosphate(2-) in the cytosol. pseudouridine kinase, encoded by MAILLFGJ_02795.
- N(epsilon)-(5'-guanylyl)-N(alpha)-acetyl-L-lysine methyl ester(1-) + H2O → guanosine 5'-monophosphate(2-) + N(alpha)-acetyl-L-lysine methyl ester(1+) in the cytosol. Purine Nucleoside Phorphoramidase, encoded by MAILLFGJ_01612.